Nicotinate and nicotinamide metabolism in Oscillatoria nigro-viridis PCC 7112
Subsystem of Path2Models BMID000000142470, a genome-scale metabolic model of Oscillatoria nigro-viridis PCC 7112. It holds 14 reactions and 14 genes.
The model assigns no subsystems; reactions are grouped by the KEGG pathway of their KEGG reaction, so a group may be only a fragment of its pathway. Arrows are two-way because the pipeline did not curate directions.

- H(+) + hydrogen peroxide + Iminoaspartate <-> dioxygen + L-aspartate(1-) in the intracellular. L-aspartate:oxygen oxidoreductase (EC 1.4.3.16), encoded by Osc7112_4739.
- H(+) + H(+) + Iminoaspartate + NADPH <-> L-aspartate(1-) + NADP(+) in the intracellular. L-aspartate:NADP+ oxidoreductase (deaminating) (EC 1.4.1.21), encoded by Osc7112_4739.
- H(+) + H(+) + NADH(2-) + Iminoaspartate <-> L-aspartate(1-) + NAD(+) in the intracellular. L-aspartate:NAD+ oxidoreductase (deaminating) (EC 1.4.1.21), encoded by Osc7112_4739.
- H2O + ATP + deamido-NAD(2-) + L-glutamine zwitterion <-> H(+) + diphosphate(3-) + AMP + NAD(+) + L-glutamate in the intracellular. Deamido-NAD+:L-glutamine amido-ligase (AMP-forming) (EC 6.3.1.5, 6.3.5.1), encoded by Osc7112_5974.
- H(+) + ATP + beta-nicotinamide D-ribonucleotide <-> diphosphate(3-) + NAD(+) in the intracellular. ATP:nicotinamide-nucleotide adenylyltransferase (EC 2.7.7.1, 2.7.7.18), encoded by Osc7112_4897 or Osc7112_5977.
- H(+) + NADP(+) + ADP <-> ATP + NAD(+) in the intracellular. ATP:NAD+ 2'-phosphotransferase (EC 2.7.1.23), encoded by Osc7112_0379 or Osc7112_0430 or Osc7112_0842 or Osc7112_0843 or Osc7112_0844.
- NADPH + NAD(+) <-> NADH(2-) + NADP(+) in the intracellular. NADPH:NAD+ oxidoreductase (EC 1.6.1.1, 1.6.1.2), encoded by Osc7112_0842 or Osc7112_0843 or Osc7112_0844 or Osc7112_0379 or Osc7112_0430.
- H(+) + diphosphate(3-) + AMP + NAD(+) <-> NH4(+) + ATP + deamido-NAD(2-) in the intracellular. deamido-NAD+:ammonia ligase (AMP-forming) (EC 6.3.1.5, 6.3.5.1), encoded by Osc7112_5974.
- H(+) + nicotinate beta-D-ribonucleotide + ATP <-> diphosphate(3-) + deamido-NAD(2-) in the intracellular. ATP:nicotinamide-nucleotide adenylyltransferase (EC 2.7.7.1, 2.7.7.18), encoded by Osc7112_4897 or Osc7112_5977.
- 2 H(+) + 5-phosphoribosyl diphosphate + quinolinate(2-) <-> diphosphate(3-) + CO(2) + nicotinate beta-D-ribonucleotide in the intracellular. Nicotinate-nucleotide:pyrophosphate phosphoribosyltransferase (carboxylating) (EC 2.4.2.19), encoded by Osc7112_3279.
- nicotinate beta-D-ribonucleotide + H2O <-> beta-D-ribosylnicotinate + phosphate in the intracellular. Nicotinate D-ribonucleotide phosphohydrolase (EC 3.1.3.5), encoded by Osc7112_3442 or Osc7112_6083.
- H(+) + nicotinate + 5-phosphoribosyl diphosphate <-> diphosphate(3-) + nicotinate beta-D-ribonucleotide in the intracellular. Nicotinate D-ribonucleotide:diphosphate phosphoribosyltransferase (EC 2.4.2.11), encoded by Osc7112_5978.
- Iminoaspartate + glycerone phosphate <-> 2 H2O + quinolinate(2-) + phosphate in the intracellular. glycerone phosphate:iminosuccinate alkyltransferase (cyclizing) (EC 2.5.1.72), encoded by Osc7112_0765.
- H2O + beta-nicotinamide D-ribonucleotide <-> beta-nicotinamide D-riboside + phosphate in the intracellular. Nicotinamide ribonucleotide phosphohydrolase (EC 3.1.3.5), encoded by Osc7112_3442 or Osc7112_6083.

Genes: Osc7112_4739, Osc7112_0765, Osc7112_3279, Osc7112_3442, Osc7112_6083, Osc7112_4897, Osc7112_5977, Osc7112_5974, Osc7112_5978, Osc7112_0379, Osc7112_0430, Osc7112_0842, Osc7112_0843, Osc7112_0844